D-Glutamine and D-glutamate metabolism in Clostridiales bacterium 1 7 47FAA  & VE202-28 (metagenomic species pangenome msp_0772)
Subsystem of Gut microbiome atlas model msp_0772, a genome-scale metabolic model of Clostridiales bacterium 1 7 47FAA  & VE202-28 (metagenomic species pangenome msp_0772). It holds 3 reactions.
The model file names no subsystems; reactions are grouped by the subsystem or pathway that their identifiers have in BiGG, VMH, KEGG or MetaCyc, so a group may be only a fragment of its pathway.

- L-Glutamate <-> D-Glutamate in the cytosol. L-Glutamate racemase (EC 5.1.1.3), no gene assigned.
- ATP + D-Glutamate + UDP-N-acetylmuramoyl-L-alanine -> ADP + Phosphate + H+ + UDP-N-acetylmuramoyl-L-alanyl-D-glutamate in the cytosol. UDP-N-acetylmuramoyl-L-alanine:D-glutamate ligase(ADP-forming) (EC 6.3.2.9), no gene assigned.
- ATP + L-Alanine + UDP-MurNAc -> ADP + Phosphate + H+ + UDP-N-acetylmuramoyl-L-alanine in the cytosol. UDP-N-acetylmuramate:L-alanine ligase (ADP-forming) (EC 6.3.2.8), no gene assigned.